Lipoic acid metabolism - Acinetobacter sp. LoGeW2-3
KEGG pathway acig00785
Organism: Acinetobacter sp. LoGeW2-3 (Prokaryotes > Bacteria > other Gammaproteobacteria > Acinetobacter)
The steps and any description are KEGG's general ones. This genome's genes are matched to them by orthology.
Only part of this genome's gene assignments is listed here.
Class: Metabolism > Metabolism of cofactors and vitamins

## Lipoic acid biosynthesis, plants and bacteria, octanoyl-ACP => dihydrolipoyl-E2/H (module M00881, complete in this genome)
1. Octanoyl-[acp] => [Lipoyl-carrier protein E2]-N6-octanoyl-L-lysine. Octanoyl-[acp] + Lipoyl-carrier protein E2 <=> [Lipoyl-carrier protein E2]-N6-octanoyl-L-lysine + Acyl-carrier protein (R12427, EC 2.3.1.181). Catalysed by lipoyl(octanoyl) transferase: BS636_09105.
2. [Lipoyl-carrier protein E2]-N6-octanoyl-L-lysine => Enzyme N6-(dihydrolipoyl)lysine. [Lipoyl-carrier protein E2]-N6-octanoyl-L-lysine + [Fe-S] cluster scaffold protein carrying a [4Fe-4S]2+ cluster + 2 S-Adenosyl-L-methionine + 2 Reduced [2Fe-2S] ferredoxin + 8 H+ <=> Enzyme N6-(dihydrolipoyl)lysine + [Fe-S] cluster scaffold protein + 2 Hydrogen sulfide + 4 Fe2+ + 2 L-Methionine + 2 5'-Deoxyadenosine + 2 Oxidized [2Fe-2S] ferredoxin (R12423, EC 2.8.1.8). Catalysed by lipoyl synthase: lipA (BS636_00055), lipA (BS636_15300).
3. From the substrate of step 1: Octanoyl-[acp] => [Glycine cleavage system H]-N6-octanoyl-L-lysine. Octanoyl-[acp] + Glycine cleavage system H <=> [Glycine cleavage system H]-N6-octanoyl-L-lysine + Acyl-carrier protein (R12428, EC 2.3.1.181). Catalysed by lipoyl(octanoyl) transferase: BS636_09105.
4. [Glycine cleavage system H]-N6-octanoyl-L-lysine => Dihydrolipoylprotein. [Glycine cleavage system H]-N6-octanoyl-L-lysine + [Fe-S] cluster scaffold protein carrying a [4Fe-4S]2+ cluster + 2 S-Adenosyl-L-methionine + 2 Reduced [2Fe-2S] ferredoxin + 8 H+ <=> Dihydrolipoylprotein + [Fe-S] cluster scaffold protein + 2 Hydrogen sulfide + 4 Fe2+ + 2 L-Methionine + 2 5'-Deoxyadenosine + 2 Oxidized [2Fe-2S] ferredoxin (R12424, EC 2.8.1.8). Catalysed by lipoyl synthase: lipA.

## Further reactions
* Pyruvate + Thiamin diphosphate => 2-(alpha-Hydroxyethyl)thiamine diphosphate. Pyruvate + Thiamin diphosphate <=> 2-(alpha-Hydroxyethyl)thiamine diphosphate + CO2 (R00014, EC 1.2.4.1). Catalysed by pyruvate dehydrogenase E1 component: aceE (BS636_04625).
* 2-(alpha-Hydroxyethyl)thiamine diphosphate + Enzyme N6-(lipoyl)lysine <=> [Dihydrolipoyllysine-residue acetyltransferase] S-acetyldihydrolipoyllysine + Thiamin diphosphate (R03270, EC 1.2.4.1). Catalysed by pyruvate dehydrogenase E1 component: aceE.
* Enzyme N6-(dihydrolipoyl)lysine <=> Enzyme N6-(lipoyl)lysine. Enzyme N6-(dihydrolipoyl)lysine + NAD+ <=> Enzyme N6-(lipoyl)lysine + NADH + H+ (R07618, EC 1.8.1.4). Catalysed by dihydrolipoyl dehydrogenase: lpdA (BS636_00760), BS636_02785.
* Dihydrolipoylprotein <=> Lipoylprotein. Dihydrolipoylprotein + NAD+ <=> Lipoylprotein + NADH + H+ (R03815, EC 1.8.1.4). Catalysed by dihydrolipoyl dehydrogenase: lpdA, BS636_02785.
* 2-Oxoglutarate + Thiamin diphosphate => 3-Carboxy-1-hydroxypropyl-ThPP. 2-Oxoglutarate + Thiamin diphosphate <=> 3-Carboxy-1-hydroxypropyl-ThPP + CO2 (R00621, EC 1.2.4.2). Catalysed by 2-oxoglutarate dehydrogenase E1 component: BS636_00770.
* 3-Carboxy-1-hydroxypropyl-ThPP + Enzyme N6-(lipoyl)lysine <=> [Dihydrolipoyllysine-residue succinyltransferase] S-succinyldihydrolipoyllysine + Thiamin diphosphate (R03316, EC 1.2.4.2). Catalysed by 2-oxoglutarate dehydrogenase E1 component: BS636_00770.
* [Dihydrolipoyllysine-residue succinyltransferase] S-glutaryldihydrolipoyllysine => Enzyme N6-(dihydrolipoyl)lysine + Glutaryl-CoA. Glutaryl-CoA + Enzyme N6-(dihydrolipoyl)lysine <=> CoA + [Dihydrolipoyllysine-residue succinyltransferase] S-glutaryldihydrolipoyllysine (R02571, EC 2.3.1.61). Catalysed by 2-oxoglutarate dehydrogenase E2 component (dihydrolipoamide succinyltransferase): BS636_00765.
* [Dihydrolipoyllysine-residue succinyltransferase] S-succinyldihydrolipoyllysine => Succinyl-CoA + Enzyme N6-(dihydrolipoyl)lysine. Succinyl-CoA + Enzyme N6-(dihydrolipoyl)lysine <=> CoA + [Dihydrolipoyllysine-residue succinyltransferase] S-succinyldihydrolipoyllysine (R02570, EC 2.3.1.61). Catalysed by 2-oxoglutarate dehydrogenase E2 component (dihydrolipoamide succinyltransferase): BS636_00765.

## Other genes on the map
* gcvH (BS636_12500): glycine cleavage system H protein [K02437]

## Modules complete in this genome
* Lipoic acid biosynthesis, plants and bacteria, octanoyl-ACP => dihydrolipoyl-E2/H (M00881)
